Cardiolipin Biosynthesis CL(11:0/17:0/a-17:0/18:0) (SMP0610568)

Organism: Rattus norvegicus
Category: Metabolite Pathway / Metabolic
Propagated by homology from SMP0184994

Description
Cardiolipin (CL) is an important component of the inner mitochondrial membrane where it constitutes about 20% of the total lipid composition. It is essential for the optimal function of numerous enzymes that are involved in mitochondrial energy metabolism (Wikipedia). Cardiolipin biosynthesis occurs mainly in the mitochondria, but there also exists an alternative synthesis route for CDP-diacylglycerol that takes place in the endoplasmic reticulum. This second route may supplement this pathway. All membrane-localized enzymes are coloured dark green in the image. First, dihydroxyacetone phosphate (or glycerone phosphate) from glycolysis is used by the cytosolic enzyme glycerol-3-phosphate dehydrogenase [NAD(+)] to synthesize sn-glycerol 3-phosphate. Second, the mitochondrial outer membrane enzyme glycerol-3-phosphate acyltransferase esterifies an acyl-group to the sn-1 position of sn-glycerol 3-phosphate to form 1-acyl-sn-glycerol 3-phosphate (lysophosphatidic acid or LPA). Third, the enzyme 1-acyl-sn-glycerol-3-phosphate acyltransferase converts LPA into phosphatidic acid (PA or 1,2-diacyl-sn-glycerol 3-phosphate) by esterifying an acyl-group to the sn-2 position of the glycerol backbone. PA is then transferred to the inner mitochondrial membrane to continue cardiolipin synthesis. Fourth, magnesium-dependent phosphatidate cytidylyltransferase catalyzes the conversion of PA into CDP-diacylglycerol. Fifth, CDP-diacylglycerol--glycerol-3-phosphate 3-phosphatidyltransferase synthesizes phosphatidylglycerophosphate (PGP). Sixth, phosphatidylglycerophosphatase and protein-tyrosine phosphatase dephosphorylates PGP to form phosphatidylglycerol (PG). Last, cardiolipin synthase catalyzes the synthesis of cardiolipin by transferring a phosphatidyl group from a second CDP-diacylglycerol to PG. It requires a divalent metal cation cofactor.

References
PMID 15057822, PMID 22673903, PMID 15489334, PMID 15632090